Organism: Homo sapiens

## Associated metabolites
PC(22:6(4Z,7Z,10Z,13Z,16Z,19Z)/20:4(5Z,8Z,10E,14Z)-OH(12S)); PC(22:6(4Z,7Z,10Z,13Z,16Z,19Z)/20:4(5Z,8Z,11Z,13E)+=O(15)); PC(22:6(4Z,7Z,10Z,13Z,16Z,19Z)/20:4(5Z,8Z,11Z,13E)-OH(15S)); PC(22:6(4Z,7Z,10Z,13Z,16Z,19Z)/20:4(5Z,8Z,11Z,14Z)-OH(16R)); PC(22:6(4Z,7Z,10Z,13Z,16Z,19Z)/20:4(5Z,8Z,11Z,14Z)-OH(17)); PC(22:6(4Z,7Z,10Z,13Z,16Z,19Z)/20:4(5Z,8Z,11Z,14Z)-OH(18R)); PC(22:6(4Z,7Z,10Z,13Z,16Z,19Z)/20:4(5Z,8Z,11Z,14Z)-OH(19S)); PC(22:6(4Z,7Z,10Z,13Z,16Z,19Z)/20:4(5Z,8Z,11Z,14Z)-OH(20)); PC(22:6(4Z,7Z,10Z,13Z,16Z,19Z)/20:4(6E,8Z,11Z,13E)-2OH(5S,15S)); PC(22:6(4Z,7Z,10Z,13Z,16Z,19Z)/20:4(6E,8Z,11Z,14Z)+=O(5)); PC(22:6(4Z,7Z,10Z,13Z,16Z,19Z)/20:4(6E,8Z,11Z,14Z)-OH(5S)); PC(22:6(4Z,7Z,10Z,13Z,16Z,19Z)/20:4(6Z,8E,10E,14Z)-2OH(5S,12R)); PC(22:6(4Z,7Z,10Z,13Z,16Z,19Z)/20:4(7E,9E,11Z,13E)-3OH(5S,6R,15S)); PC(22:6(4Z,7Z,10Z,13Z,16Z,19Z)/20:4(8Z,11Z,14Z,17Z)-2OH(5S,6R)); PC(22:6(4Z,7Z,10Z,13Z,16Z,19Z)/20:5(5Z,8Z,10E,14Z,17Z)-OH(12)); PC(22:6(4Z,7Z,10Z,13Z,16Z,19Z)/20:5(5Z,8Z,11Z,14Z,16E)-OH(18)); PC(22:6(4Z,7Z,10Z,13Z,16Z,19Z)/20:5(5Z,8Z,11Z,14Z,16E)-OH(18R)); PC(22:6(4Z,7Z,10Z,13Z,16Z,19Z)/20:5(6E,8Z,11Z,14Z,17Z)-OH(5)); PC(22:6(4Z,7Z,10Z,13Z,16Z,19Z)/20:5(7Z,9Z,11E,13E,17Z)-3OH(5,6,15)); PC(22:6(4Z,7Z,10Z,13Z,16Z,19Z)/22:5(4Z,7Z,10Z,13Z,19Z)-O(16,17)); PC(22:6(4Z,7Z,10Z,13Z,16Z,19Z)/22:6(4Z,7Z,10Z,12E,16Z,19Z)-OH(14)); PC(22:6(4Z,7Z,10Z,13Z,16Z,19Z)/22:6(4Z,7Z,10Z,13E,15E,19Z)-OH(17)); PC(22:6(4Z,7Z,10Z,13Z,16Z,19Z)/22:6(4Z,7Z,11E,13Z,15E,19Z)-2OH(10S,17)); PC(22:6(4Z,7Z,10Z,13Z,16Z,19Z)/22:6(4Z,8Z,10Z,13Z,16Z,19Z)-OH(7)); PC(22:6(4Z,7Z,10Z,13Z,16Z,19Z)/22:6(5Z,7Z,10Z,13Z,16Z,19Z)-OH(4)); PC(22:6(4Z,7Z,10Z,13Z,16Z,19Z)/22:6(5Z,8E,10Z,13Z,15E,19Z)-2OH(7S, 17S)); PC(22:6(4Z,7Z,10Z,13Z,16Z,19Z)/5-iso PGF2VI); PC(22:6(4Z,7Z,10Z,13Z,16Z,19Z)/6 keto-PGF1alpha); PC(22:6(4Z,7Z,10Z,13Z,16Z,19Z)/LTE4); PC(22:6(4Z,7Z,10Z,13Z,16Z,19Z)/PGD1); PC(22:6(4Z,7Z,10Z,13Z,16Z,19Z)/PGD2); PC(22:6(4Z,7Z,10Z,13Z,16Z,19Z)/PGE1); PC(22:6(4Z,7Z,10Z,13Z,16Z,19Z)/PGE2); PC(22:6(4Z,7Z,10Z,13Z,16Z,19Z)/PGF1alpha); PC(22:6(4Z,7Z,10Z,13Z,16Z,19Z)/PGF2alpha); PC(22:6(4Z,7Z,10Z,13Z,16Z,19Z)/PGJ2); PC(22:6(4Z,7Z,10Z,13Z,16Z,19Z)/TXB2); PC(22:6(4Z,7Z,11E,13Z,15E,19Z)-2OH(10S,17)/14:0); PC(22:6(4Z,7Z,11E,13Z,15E,19Z)-2OH(10S,17)/14:1(9Z)); PC(22:6(4Z,7Z,11E,13Z,15E,19Z)-2OH(10S,17)/15:0); PC(22:6(4Z,7Z,11E,13Z,15E,19Z)-2OH(10S,17)/16:0); PC(22:6(4Z,7Z,11E,13Z,15E,19Z)-2OH(10S,17)/16:1(9Z)); PC(22:6(4Z,7Z,11E,13Z,15E,19Z)-2OH(10S,17)/17:0); PC(22:6(4Z,7Z,11E,13Z,15E,19Z)-2OH(10S,17)/18:0); PC(22:6(4Z,7Z,11E,13Z,15E,19Z)-2OH(10S,17)/18:1(11Z)); PC(22:6(4Z,7Z,11E,13Z,15E,19Z)-2OH(10S,17)/18:1(9Z)); PC(22:6(4Z,7Z,11E,13Z,15E,19Z)-2OH(10S,17)/18:2(9Z,12Z)); PC(22:6(4Z,7Z,11E,13Z,15E,19Z)-2OH(10S,17)/18:3(6Z,9Z,12Z)); PC(22:6(4Z,7Z,11E,13Z,15E,19Z)-2OH(10S,17)/18:3(9Z,12Z,15Z)); PC(22:6(4Z,7Z,11E,13Z,15E,19Z)-2OH(10S,17)/18:4(6Z,9Z,12Z,15Z)); PC(22:6(4Z,7Z,11E,13Z,15E,19Z)-2OH(10S,17)/20:0); PC(22:6(4Z,7Z,11E,13Z,15E,19Z)-2OH(10S,17)/20:1(11Z)); PC(22:6(4Z,7Z,11E,13Z,15E,19Z)-2OH(10S,17)/20:2(11Z,14Z)); PC(22:6(4Z,7Z,11E,13Z,15E,19Z)-2OH(10S,17)/20:3(5Z,8Z,11Z)); PC(22:6(4Z,7Z,11E,13Z,15E,19Z)-2OH(10S,17)/20:3(8Z,11Z,14Z)); PC(22:6(4Z,7Z,11E,13Z,15E,19Z)-2OH(10S,17)/20:4(5Z,8Z,11Z,14Z)); PC(22:6(4Z,7Z,11E,13Z,15E,19Z)-2OH(10S,17)/20:4(8Z,11Z,14Z,17Z)); PC(22:6(4Z,7Z,11E,13Z,15E,19Z)-2OH(10S,17)/20:5(5Z,8Z,11Z,14Z,17Z)); PC(22:6(4Z,7Z,11E,13Z,15E,19Z)-2OH(10S,17)/22:0); PC(22:6(4Z,7Z,11E,13Z,15E,19Z)-2OH(10S,17)/22:1(13Z)); PC(22:6(4Z,7Z,11E,13Z,15E,19Z)-2OH(10S,17)/22:2(13Z,16Z)); PC(22:6(4Z,7Z,11E,13Z,15E,19Z)-2OH(10S,17)/22:3(10Z,13Z,16Z)); PC(22:6(4Z,7Z,11E,13Z,15E,19Z)-2OH(10S,17)/22:4(7Z,10Z,13Z,16Z)); PC(22:6(4Z,7Z,11E,13Z,15E,19Z)-2OH(10S,17)/22:5(4Z,7Z,10Z,13Z,16Z)); PC(22:6(4Z,7Z,11E,13Z,15E,19Z)-2OH(10S,17)/22:5(7Z,10Z,13Z,16Z,19Z)); PC(22:6(4Z,7Z,11E,13Z,15E,19Z)-2OH(10S,17)/22:6(4Z,7Z,10Z,13Z,16Z,19Z)); PC(22:6(4Z,7Z,11E,13Z,15E,19Z)-2OH(10S,17)/24:0); PC(22:6(4Z,7Z,11E,13Z,15E,19Z)-2OH(10S,17)/24:1(15Z)); PC(22:6(4Z,7Z,11E,13Z,15E,19Z)-2OH(10S,17)/2:0); PC(22:6(4Z,7Z,11E,13Z,15E,19Z)-2OH(10S,17)/DiMe(11,3)); PC(22:6(4Z,7Z,11E,13Z,15E,19Z)-2OH(10S,17)/DiMe(11,5)); PC(22:6(4Z,7Z,11E,13Z,15E,19Z)-2OH(10S,17)/DiMe(13,5)); PC(22:6(4Z,7Z,11E,13Z,15E,19Z)-2OH(10S,17)/DiMe(9,3)); PC(22:6(4Z,7Z,11E,13Z,15E,19Z)-2OH(10S,17)/DiMe(9,5)); PC(22:6(4Z,7Z,11E,13Z,15E,19Z)-2OH(10S,17)/P-16:0); PC(22:6(4Z,7Z,11E,13Z,15E,19Z)-2OH(10S,17)/P-18:0); PC(22:6(4Z,7Z,11E,13Z,15E,19Z)-2OH(10S,17)/P-18:1(11Z)); PC(22:6(4Z,7Z,11E,13Z,15E,19Z)-2OH(10S,17)/P-18:1(9Z)); PC(22:6(4Z,8Z,10Z,13Z,16Z,19Z)-OH(7)/14:0); PC(22:6(4Z,8Z,10Z,13Z,16Z,19Z)-OH(7)/14:1(9Z)); PC(22:6(4Z,8Z,10Z,13Z,16Z,19Z)-OH(7)/15:0); PC(22:6(4Z,8Z,10Z,13Z,16Z,19Z)-OH(7)/16:0); PC(22:6(4Z,8Z,10Z,13Z,16Z,19Z)-OH(7)/16:1(9Z)); PC(22:6(4Z,8Z,10Z,13Z,16Z,19Z)-OH(7)/17:0); PC(22:6(4Z,8Z,10Z,13Z,16Z,19Z)-OH(7)/18:0); PC(22:6(4Z,8Z,10Z,13Z,16Z,19Z)-OH(7)/18:1(11Z)); PC(22:6(4Z,8Z,10Z,13Z,16Z,19Z)-OH(7)/18:1(9Z)); PC(22:6(4Z,8Z,10Z,13Z,16Z,19Z)-OH(7)/18:2(9Z,12Z)); PC(22:6(4Z,8Z,10Z,13Z,16Z,19Z)-OH(7)/18:3(6Z,9Z,12Z)); PC(22:6(4Z,8Z,10Z,13Z,16Z,19Z)-OH(7)/18:3(9Z,12Z,15Z)); PC(22:6(4Z,8Z,10Z,13Z,16Z,19Z)-OH(7)/18:4(6Z,9Z,12Z,15Z)); PC(22:6(4Z,8Z,10Z,13Z,16Z,19Z)-OH(7)/20:0); PC(22:6(4Z,8Z,10Z,13Z,16Z,19Z)-OH(7)/20:1(11Z)); PC(22:6(4Z,8Z,10Z,13Z,16Z,19Z)-OH(7)/20:2(11Z,14Z)); PC(22:6(4Z,8Z,10Z,13Z,16Z,19Z)-OH(7)/20:3(5Z,8Z,11Z)); PC(22:6(4Z,8Z,10Z,13Z,16Z,19Z)-OH(7)/20:3(8Z,11Z,14Z)); PC(22:6(4Z,8Z,10Z,13Z,16Z,19Z)-OH(7)/20:4(5Z,8Z,11Z,14Z)); PC(22:6(4Z,8Z,10Z,13Z,16Z,19Z)-OH(7)/20:4(8Z,11Z,14Z,17Z)); PC(22:6(4Z,8Z,10Z,13Z,16Z,19Z)-OH(7)/20:5(5Z,8Z,11Z,14Z,17Z)); PC(22:6(4Z,8Z,10Z,13Z,16Z,19Z)-OH(7)/22:0); PC(22:6(4Z,8Z,10Z,13Z,16Z,19Z)-OH(7)/22:1(13Z)); PC(22:6(4Z,8Z,10Z,13Z,16Z,19Z)-OH(7)/22:2(13Z,16Z)); PC(22:6(4Z,8Z,10Z,13Z,16Z,19Z)-OH(7)/22:3(10Z,13Z,16Z)); PC(22:6(4Z,8Z,10Z,13Z,16Z,19Z)-OH(7)/22:4(7Z,10Z,13Z,16Z)); PC(22:6(4Z,8Z,10Z,13Z,16Z,19Z)-OH(7)/22:5(4Z,7Z,10Z,13Z,16Z)); PC(22:6(4Z,8Z,10Z,13Z,16Z,19Z)-OH(7)/22:5(7Z,10Z,13Z,16Z,19Z)); PC(22:6(4Z,8Z,10Z,13Z,16Z,19Z)-OH(7)/22:6(4Z,7Z,10Z,13Z,16Z,19Z)); PC(22:6(4Z,8Z,10Z,13Z,16Z,19Z)-OH(7)/24:0); PC(22:6(4Z,8Z,10Z,13Z,16Z,19Z)-OH(7)/24:1(15Z)); PC(22:6(4Z,8Z,10Z,13Z,16Z,19Z)-OH(7)/2:0); PC(22:6(4Z,8Z,10Z,13Z,16Z,19Z)-OH(7)/DiMe(11,3)); PC(22:6(4Z,8Z,10Z,13Z,16Z,19Z)-OH(7)/DiMe(11,5)); PC(22:6(4Z,8Z,10Z,13Z,16Z,19Z)-OH(7)/DiMe(13,5)); PC(22:6(4Z,8Z,10Z,13Z,16Z,19Z)-OH(7)/DiMe(9,3)); PC(22:6(4Z,8Z,10Z,13Z,16Z,19Z)-OH(7)/DiMe(9,5)); PC(22:6(4Z,8Z,10Z,13Z,16Z,19Z)-OH(7)/P-16:0); PC(22:6(4Z,8Z,10Z,13Z,16Z,19Z)-OH(7)/P-18:0); PC(22:6(4Z,8Z,10Z,13Z,16Z,19Z)-OH(7)/P-18:1(11Z)); PC(22:6(4Z,8Z,10Z,13Z,16Z,19Z)-OH(7)/P-18:1(9Z)); PC(22:6(5Z,7Z,10Z,13Z,16Z,19Z)-OH(4)/14:0); PC(22:6(5Z,7Z,10Z,13Z,16Z,19Z)-OH(4)/14:1(9Z)); PC(22:6(5Z,7Z,10Z,13Z,16Z,19Z)-OH(4)/15:0); PC(22:6(5Z,7Z,10Z,13Z,16Z,19Z)-OH(4)/16:0); PC(22:6(5Z,7Z,10Z,13Z,16Z,19Z)-OH(4)/16:1(9Z)); PC(22:6(5Z,7Z,10Z,13Z,16Z,19Z)-OH(4)/17:0); PC(22:6(5Z,7Z,10Z,13Z,16Z,19Z)-OH(4)/18:0); PC(22:6(5Z,7Z,10Z,13Z,16Z,19Z)-OH(4)/18:1(11Z)); PC(22:6(5Z,7Z,10Z,13Z,16Z,19Z)-OH(4)/18:1(9Z)); PC(22:6(5Z,7Z,10Z,13Z,16Z,19Z)-OH(4)/18:2(9Z,12Z)); PC(22:6(5Z,7Z,10Z,13Z,16Z,19Z)-OH(4)/18:3(6Z,9Z,12Z)); PC(22:6(5Z,7Z,10Z,13Z,16Z,19Z)-OH(4)/18:3(9Z,12Z,15Z)); PC(22:6(5Z,7Z,10Z,13Z,16Z,19Z)-OH(4)/18:4(6Z,9Z,12Z,15Z)); PC(22:6(5Z,7Z,10Z,13Z,16Z,19Z)-OH(4)/20:0); PC(22:6(5Z,7Z,10Z,13Z,16Z,19Z)-OH(4)/20:1(11Z)); PC(22:6(5Z,7Z,10Z,13Z,16Z,19Z)-OH(4)/20:2(11Z,14Z)); PC(22:6(5Z,7Z,10Z,13Z,16Z,19Z)-OH(4)/20:3(5Z,8Z,11Z)); PC(22:6(5Z,7Z,10Z,13Z,16Z,19Z)-OH(4)/20:3(8Z,11Z,14Z)); PC(22:6(5Z,7Z,10Z,13Z,16Z,19Z)-OH(4)/20:4(5Z,8Z,11Z,14Z)); PC(22:6(5Z,7Z,10Z,13Z,16Z,19Z)-OH(4)/20:4(8Z,11Z,14Z,17Z)); PC(22:6(5Z,7Z,10Z,13Z,16Z,19Z)-OH(4)/20:5(5Z,8Z,11Z,14Z,17Z)); PC(22:6(5Z,7Z,10Z,13Z,16Z,19Z)-OH(4)/22:0); PC(22:6(5Z,7Z,10Z,13Z,16Z,19Z)-OH(4)/22:1(13Z)); PC(22:6(5Z,7Z,10Z,13Z,16Z,19Z)-OH(4)/22:2(13Z,16Z)); PC(22:6(5Z,7Z,10Z,13Z,16Z,19Z)-OH(4)/22:3(10Z,13Z,16Z)); PC(22:6(5Z,7Z,10Z,13Z,16Z,19Z)-OH(4)/22:4(7Z,10Z,13Z,16Z)); PC(22:6(5Z,7Z,10Z,13Z,16Z,19Z)-OH(4)/22:5(4Z,7Z,10Z,13Z,16Z)); PC(22:6(5Z,7Z,10Z,13Z,16Z,19Z)-OH(4)/22:5(7Z,10Z,13Z,16Z,19Z)); PC(22:6(5Z,7Z,10Z,13Z,16Z,19Z)-OH(4)/22:6(4Z,7Z,10Z,13Z,16Z,19Z)); PC(22:6(5Z,7Z,10Z,13Z,16Z,19Z)-OH(4)/24:0); PC(22:6(5Z,7Z,10Z,13Z,16Z,19Z)-OH(4)/24:1(15Z)); PC(22:6(5Z,7Z,10Z,13Z,16Z,19Z)-OH(4)/2:0); PC(22:6(5Z,7Z,10Z,13Z,16Z,19Z)-OH(4)/DiMe(11,3)); PC(22:6(5Z,7Z,10Z,13Z,16Z,19Z)-OH(4)/DiMe(11,5)); PC(22:6(5Z,7Z,10Z,13Z,16Z,19Z)-OH(4)/DiMe(13,5)); PC(22:6(5Z,7Z,10Z,13Z,16Z,19Z)-OH(4)/DiMe(9,3)); PC(22:6(5Z,7Z,10Z,13Z,16Z,19Z)-OH(4)/DiMe(9,5)); PC(22:6(5Z,7Z,10Z,13Z,16Z,19Z)-OH(4)/P-16:0); PC(22:6(5Z,7Z,10Z,13Z,16Z,19Z)-OH(4)/P-18:0); PC(22:6(5Z,7Z,10Z,13Z,16Z,19Z)-OH(4)/P-18:1(11Z)); PC(22:6(5Z,7Z,10Z,13Z,16Z,19Z)-OH(4)/P-18:1(9Z)); PC(22:6(5Z,8E,10Z,13Z,15E,19Z)-2OH(7S, 17S)/14:0); PC(22:6(5Z,8E,10Z,13Z,15E,19Z)-2OH(7S, 17S)/14:1(9Z)); PC(22:6(5Z,8E,10Z,13Z,15E,19Z)-2OH(7S, 17S)/15:0); PC(22:6(5Z,8E,10Z,13Z,15E,19Z)-2OH(7S, 17S)/16:0); PC(22:6(5Z,8E,10Z,13Z,15E,19Z)-2OH(7S, 17S)/16:1(9Z)); PC(22:6(5Z,8E,10Z,13Z,15E,19Z)-2OH(7S, 17S)/17:0); PC(22:6(5Z,8E,10Z,13Z,15E,19Z)-2OH(7S, 17S)/18:0); PC(22:6(5Z,8E,10Z,13Z,15E,19Z)-2OH(7S, 17S)/18:1(11Z)); PC(22:6(5Z,8E,10Z,13Z,15E,19Z)-2OH(7S, 17S)/18:1(9Z)); PC(22:6(5Z,8E,10Z,13Z,15E,19Z)-2OH(7S, 17S)/18:2(9Z,12Z)); PC(22:6(5Z,8E,10Z,13Z,15E,19Z)-2OH(7S, 17S)/18:3(6Z,9Z,12Z)); PC(22:6(5Z,8E,10Z,13Z,15E,19Z)-2OH(7S, 17S)/18:3(9Z,12Z,15Z)); PC(22:6(5Z,8E,10Z,13Z,15E,19Z)-2OH(7S, 17S)/18:4(6Z,9Z,12Z,15Z)); PC(22:6(5Z,8E,10Z,13Z,15E,19Z)-2OH(7S, 17S)/20:0); PC(22:6(5Z,8E,10Z,13Z,15E,19Z)-2OH(7S, 17S)/20:1(11Z)); PC(22:6(5Z,8E,10Z,13Z,15E,19Z)-2OH(7S, 17S)/20:2(11Z,14Z)); PC(22:6(5Z,8E,10Z,13Z,15E,19Z)-2OH(7S, 17S)/20:3(5Z,8Z,11Z)); PC(22:6(5Z,8E,10Z,13Z,15E,19Z)-2OH(7S, 17S)/20:3(8Z,11Z,14Z)); PC(22:6(5Z,8E,10Z,13Z,15E,19Z)-2OH(7S, 17S)/20:4(5Z,8Z,11Z,14Z)); PC(22:6(5Z,8E,10Z,13Z,15E,19Z)-2OH(7S, 17S)/20:4(8Z,11Z,14Z,17Z)); PC(22:6(5Z,8E,10Z,13Z,15E,19Z)-2OH(7S, 17S)/20:5(5Z,8Z,11Z,14Z,17Z)); PC(22:6(5Z,8E,10Z,13Z,15E,19Z)-2OH(7S, 17S)/22:0); PC(22:6(5Z,8E,10Z,13Z,15E,19Z)-2OH(7S, 17S)/22:1(13Z)); PC(22:6(5Z,8E,10Z,13Z,15E,19Z)-2OH(7S, 17S)/22:2(13Z,16Z)); PC(22:6(5Z,8E,10Z,13Z,15E,19Z)-2OH(7S, 17S)/22:3(10Z,13Z,16Z)); PC(22:6(5Z,8E,10Z,13Z,15E,19Z)-2OH(7S, 17S)/22:4(7Z,10Z,13Z,16Z)); PC(22:6(5Z,8E,10Z,13Z,15E,19Z)-2OH(7S, 17S)/22:5(4Z,7Z,10Z,13Z,16Z)); PC(22:6(5Z,8E,10Z,13Z,15E,19Z)-2OH(7S, 17S)/22:5(7Z,10Z,13Z,16Z,19Z)); PC(22:6(5Z,8E,10Z,13Z,15E,19Z)-2OH(7S, 17S)/22:6(4Z,7Z,10Z,13Z,16Z,19Z)); PC(22:6(5Z,8E,10Z,13Z,15E,19Z)-2OH(7S, 17S)/24:0); PC(22:6(5Z,8E,10Z,13Z,15E,19Z)-2OH(7S, 17S)/24:1(15Z)); PC(22:6(5Z,8E,10Z,13Z,15E,19Z)-2OH(7S, 17S)/2:0); PC(22:6(5Z,8E,10Z,13Z,15E,19Z)-2OH(7S, 17S)/DiMe(11,3)); PC(22:6(5Z,8E,10Z,13Z,15E,19Z)-2OH(7S, 17S)/DiMe(11,5)); PC(22:6(5Z,8E,10Z,13Z,15E,19Z)-2OH(7S, 17S)/DiMe(13,5)); PC(22:6(5Z,8E,10Z,13Z,15E,19Z)-2OH(7S, 17S)/DiMe(9,3)); PC(22:6(5Z,8E,10Z,13Z,15E,19Z)-2OH(7S, 17S)/DiMe(9,5)); PC(22:6(5Z,8E,10Z,13Z,15E,19Z)-2OH(7S, 17S)/P-16:0); PC(22:6(5Z,8E,10Z,13Z,15E,19Z)-2OH(7S, 17S)/P-18:0); PC(22:6(5Z,8E,10Z,13Z,15E,19Z)-2OH(7S, 17S)/P-18:1(11Z)); PC(22:6(5Z,8E,10Z,13Z,15E,19Z)-2OH(7S, 17S)/P-18:1(9Z)); PC(24:0/18:1(12Z)-2OH(9,10)); PC(24:0/18:1(12Z)-O(9S,10R)); PC(24:0/18:1(9Z)-O(12,13)); PC(24:0/18:2(10E,12Z)+=O(9)); PC(24:0/18:2(9Z,11E)+=O(13)); PC(24:0/18:3(10,12,15)-OH(9)); PC(24:0/18:3(9,11,15)-OH(13)); PC(24:0/20:3(5Z,11Z,14Z)-O(8,9)); PC(24:0/20:3(5Z,8Z,11Z)-O(14R,15S)); PC(24:0/20:3(5Z,8Z,14Z)-O(11S,12R)); PC(24:0/20:3(6,8,11)-OH(5)); PC(24:0/20:3(8Z,11Z,14Z)-2OH(5,6)); PC(24:0/20:3(8Z,11Z,14Z)-O(5,6)); PC(24:0/20:4(5E,8Z,12Z,14Z)-OH(11R)); PC(24:0/20:4(5Z,7E,11Z,14Z)-OH(9)); PC(24:0/20:4(5Z,8Z,10E,14Z)-OH(12S)); PC(24:0/20:4(5Z,8Z,11Z,13E)+=O(15)); PC(24:0/20:4(5Z,8Z,11Z,13E)-OH(15S)); PC(24:0/20:4(5Z,8Z,11Z,14Z)-OH(16R)); PC(24:0/20:4(5Z,8Z,11Z,14Z)-OH(17)); PC(24:0/20:4(5Z,8Z,11Z,14Z)-OH(18R)); PC(24:0/20:4(5Z,8Z,11Z,14Z)-OH(19S)); PC(24:0/20:4(5Z,8Z,11Z,14Z)-OH(20)); PC(24:0/20:4(6E,8Z,11Z,13E)-2OH(5S,15S)); PC(24:0/20:4(6E,8Z,11Z,14Z)+=O(5)); PC(24:0/20:4(6E,8Z,11Z,14Z)-OH(5S)); PC(24:0/20:4(6Z,8E,10E,14Z)-2OH(5S,12R)); PC(24:0/20:4(7E,9E,11Z,13E)-3OH(5S,6R,15S)); PC(24:0/20:4(8Z,11Z,14Z,17Z)-2OH(5S,6R)); PC(24:0/20:5(5Z,8Z,10E,14Z,17Z)-OH(12)); PC(24:0/20:5(5Z,8Z,11Z,14Z,16E)-OH(18)); PC(24:0/20:5(5Z,8Z,11Z,14Z,16E)-OH(18R)); PC(24:0/20:5(6E,8Z,11Z,14Z,17Z)-OH(5)); PC(24:0/20:5(7Z,9Z,11E,13E,17Z)-3OH(5,6,15)); PC(24:0/22:5(4Z,7Z,10Z,13Z,19Z)-O(16,17)); PC(24:0/22:6(4Z,7Z,10Z,12E,16Z,19Z)-OH(14)); PC(24:0/22:6(4Z,7Z,10Z,13E,15E,19Z)-OH(17)); PC(24:0/22:6(4Z,7Z,11E,13Z,15E,19Z)-2OH(10S,17)); PC(24:0/22:6(4Z,8Z,10Z,13Z,16Z,19Z)-OH(7)); PC(24:0/22:6(5Z,7Z,10Z,13Z,16Z,19Z)-OH(4)); PC(24:0/22:6(5Z,8E,10Z,13Z,15E,19Z)-2OH(7S, 17S)); PC(24:0/5-iso PGF2VI); PC(24:0/6 keto-PGF1alpha); PC(24:0/LTE4); PC(24:0/PGD1); PC(24:0/PGD2); PC(24:0/PGE1); PC(24:0/PGE2); PC(24:0/PGF1alpha); PC(24:0/PGF2alpha); PC(24:0/PGJ2); PC(24:0/TXB2); PC(24:1(15Z)/18:1(12Z)-2OH(9,10)); PC(24:1(15Z)/18:1(12Z)-O(9S,10R)); PC(24:1(15Z)/18:1(9Z)-O(12,13)); PC(24:1(15Z)/18:2(10E,12Z)+=O(9)); PC(24:1(15Z)/18:2(9Z,11E)+=O(13)); PC(24:1(15Z)/18:3(10,12,15)-OH(9)); PC(24:1(15Z)/18:3(9,11,15)-OH(13)); PC(24:1(15Z)/20:3(5Z,11Z,14Z)-O(8,9)); PC(24:1(15Z)/20:3(5Z,8Z,11Z)-O(14R,15S)); PC(24:1(15Z)/20:3(5Z,8Z,14Z)-O(11S,12R)); PC(24:1(15Z)/20:3(6,8,11)-OH(5)); PC(24:1(15Z)/20:3(8Z,11Z,14Z)-2OH(5,6)); PC(24:1(15Z)/20:3(8Z,11Z,14Z)-O(5,6)); PC(24:1(15Z)/20:4(5E,8Z,12Z,14Z)-OH(11R)); PC(24:1(15Z)/20:4(5Z,7E,11Z,14Z)-OH(9)); PC(24:1(15Z)/20:4(5Z,8Z,10E,14Z)-OH(12S)); PC(24:1(15Z)/20:4(5Z,8Z,11Z,13E)+=O(15)); PC(24:1(15Z)/20:4(5Z,8Z,11Z,13E)-OH(15S)); PC(24:1(15Z)/20:4(5Z,8Z,11Z,14Z)-OH(16R)); PC(24:1(15Z)/20:4(5Z,8Z,11Z,14Z)-OH(17)); PC(24:1(15Z)/20:4(5Z,8Z,11Z,14Z)-OH(18R)); PC(24:1(15Z)/20:4(5Z,8Z,11Z,14Z)-OH(19S)); PC(24:1(15Z)/20:4(5Z,8Z,11Z,14Z)-OH(20)); PC(24:1(15Z)/20:4(6E,8Z,11Z,13E)-2OH(5S,15S)); PC(24:1(15Z)/20:4(6E,8Z,11Z,14Z)+=O(5)); PC(24:1(15Z)/20:4(6E,8Z,11Z,14Z)-OH(5S)); PC(24:1(15Z)/20:4(6Z,8E,10E,14Z)-2OH(5S,12R)); PC(24:1(15Z)/20:4(7E,9E,11Z,13E)-3OH(5S,6R,15S)); PC(24:1(15Z)/20:4(8Z,11Z,14Z,17Z)-2OH(5S,6R)); PC(24:1(15Z)/20:5(5Z,8Z,10E,14Z,17Z)-OH(12)); PC(24:1(15Z)/20:5(5Z,8Z,11Z,14Z,16E)-OH(18)); PC(24:1(15Z)/20:5(5Z,8Z,11Z,14Z,16E)-OH(18R)); PC(24:1(15Z)/20:5(6E,8Z,11Z,14Z,17Z)-OH(5)); PC(24:1(15Z)/20:5(7Z,9Z,11E,13E,17Z)-3OH(5,6,15)); PC(24:1(15Z)/22:5(4Z,7Z,10Z,13Z,19Z)-O(16,17)); PC(24:1(15Z)/22:6(4Z,7Z,10Z,12E,16Z,19Z)-OH(14)); PC(24:1(15Z)/22:6(4Z,7Z,10Z,13E,15E,19Z)-OH(17)); PC(24:1(15Z)/22:6(4Z,7Z,11E,13Z,15E,19Z)-2OH(10S,17)); PC(24:1(15Z)/22:6(4Z,8Z,10Z,13Z,16Z,19Z)-OH(7)); PC(24:1(15Z)/22:6(5Z,7Z,10Z,13Z,16Z,19Z)-OH(4)); PC(24:1(15Z)/22:6(5Z,8E,10Z,13Z,15E,19Z)-2OH(7S, 17S)); PC(24:1(15Z)/5-iso PGF2VI); PC(24:1(15Z)/6 keto-PGF1alpha); PC(24:1(15Z)/LTE4); PC(24:1(15Z)/PGD1); PC(24:1(15Z)/PGD2); PC(24:1(15Z)/PGE1); PC(24:1(15Z)/PGE2); PC(24:1(15Z)/PGF1alpha); PC(24:1(15Z)/PGF2alpha); PC(24:1(15Z)/PGJ2); PC(24:1(15Z)/TXB2); PC(2:0/18:1(12Z)-2OH(9,10)); PC(2:0/18:1(12Z)-O(9S,10R)); PC(2:0/18:1(9Z)-O(12,13)); PC(2:0/18:2(10E,12Z)+=O(9)); PC(2:0/18:2(9Z,11E)+=O(13)); PC(2:0/18:3(10,12,15)-OH(9)); PC(2:0/18:3(9,11,15)-OH(13)); PC(2:0/20:3(5Z,11Z,14Z)-O(8,9)); PC(2:0/20:3(5Z,8Z,11Z)-O(14R,15S)); PC(2:0/20:3(5Z,8Z,14Z)-O(11S,12R)); PC(2:0/20:3(6,8,11)-OH(5)); PC(2:0/20:3(8Z,11Z,14Z)-2OH(5,6)); PC(2:0/20:3(8Z,11Z,14Z)-O(5,6)); PC(2:0/20:4(5E,8Z,12Z,14Z)-OH(11R)); PC(2:0/20:4(5Z,7E,11Z,14Z)-OH(9)); PC(2:0/20:4(5Z,8Z,10E,14Z)-OH(12S)); PC(2:0/20:4(5Z,8Z,11Z,13E)+=O(15)); PC(2:0/20:4(5Z,8Z,11Z,13E)-OH(15S)); PC(2:0/20:4(5Z,8Z,11Z,14Z)-OH(16R)); PC(2:0/20:4(5Z,8Z,11Z,14Z)-OH(17)); PC(2:0/20:4(5Z,8Z,11Z,14Z)-OH(18R)); PC(2:0/20:4(5Z,8Z,11Z,14Z)-OH(19S)); PC(2:0/20:4(5Z,8Z,11Z,14Z)-OH(20)); PC(2:0/20:4(6E,8Z,11Z,13E)-2OH(5S,15S)); PC(2:0/20:4(6E,8Z,11Z,14Z)+=O(5)); PC(2:0/20:4(6E,8Z,11Z,14Z)-OH(5S)); PC(2:0/20:4(6Z,8E,10E,14Z)-2OH(5S,12R)); PC(2:0/20:4(7E,9E,11Z,13E)-3OH(5S,6R,15S)); PC(2:0/20:4(8Z,11Z,14Z,17Z)-2OH(5S,6R)); PC(2:0/20:5(5Z,8Z,10E,14Z,17Z)-OH(12)); PC(2:0/20:5(5Z,8Z,11Z,14Z,16E)-OH(18)); PC(2:0/20:5(5Z,8Z,11Z,14Z,16E)-OH(18R)); PC(2:0/20:5(6E,8Z,11Z,14Z,17Z)-OH(5)); PC(2:0/20:5(7Z,9Z,11E,13E,17Z)-3OH(5,6,15)); PC(2:0/22:5(4Z,7Z,10Z,13Z,19Z)-O(16,17)); PC(2:0/22:6(4Z,7Z,10Z,12E,16Z,19Z)-OH(14)); PC(2:0/22:6(4Z,7Z,10Z,13E,15E,19Z)-OH(17)); PC(2:0/22:6(4Z,7Z,11E,13Z,15E,19Z)-2OH(10S,17)); PC(2:0/22:6(4Z,8Z,10Z,13Z,16Z,19Z)-OH(7)); PC(2:0/22:6(5Z,7Z,10Z,13Z,16Z,19Z)-OH(4)); PC(2:0/22:6(5Z,8E,10Z,13Z,15E,19Z)-2OH(7S, 17S)); PC(2:0/5-iso PGF2VI); PC(2:0/6 keto-PGF1alpha); PC(2:0/LTE4); PC(2:0/PGD1); PC(2:0/PGD2); PC(2:0/PGE1); PC(2:0/PGE2); PC(2:0/PGF1alpha); PC(2:0/PGF2alpha); PC(2:0/PGJ2); PC(2:0/TXB2); PC(5-iso PGF2VI/14:0); PC(5-iso PGF2VI/14:1(9Z)); PC(5-iso PGF2VI/15:0); PC(5-iso PGF2VI/16:0); PC(5-iso PGF2VI/16:1(9Z)); PC(5-iso PGF2VI/17:0); PC(5-iso PGF2VI/18:0); PC(5-iso PGF2VI/18:1(11Z)); PC(5-iso PGF2VI/18:1(9Z)); PC(5-iso PGF2VI/18:2(9Z,12Z)); PC(5-iso PGF2VI/18:3(6Z,9Z,12Z)); PC(5-iso PGF2VI/18:3(9Z,12Z,15Z)); PC(5-iso PGF2VI/18:4(6Z,9Z,12Z,15Z)); PC(5-iso PGF2VI/20:0); PC(5-iso PGF2VI/20:1(11Z)); PC(5-iso PGF2VI/20:2(11Z,14Z)); PC(5-iso PGF2VI/20:3(5Z,8Z,11Z)); PC(5-iso PGF2VI/20:3(8Z,11Z,14Z)); PC(5-iso PGF2VI/20:4(5Z,8Z,11Z,14Z)); PC(5-iso PGF2VI/20:4(8Z,11Z,14Z,17Z)); PC(5-iso PGF2VI/20:5(5Z,8Z,11Z,14Z,17Z)); PC(5-iso PGF2VI/22:0); PC(5-iso PGF2VI/22:1(13Z)); PC(5-iso PGF2VI/22:2(13Z,16Z)); PC(5-iso PGF2VI/22:3(10Z,13Z,16Z)); PC(5-iso PGF2VI/22:4(7Z,10Z,13Z,16Z)); PC(5-iso PGF2VI/22:5(4Z,7Z,10Z,13Z,16Z)); PC(5-iso PGF2VI/22:5(7Z,10Z,13Z,16Z,19Z)); PC(5-iso PGF2VI/22:6(4Z,7Z,10Z,13Z,16Z,19Z)); PC(5-iso PGF2VI/24:0); PC(5-iso PGF2VI/24:1(15Z)); PC(5-iso PGF2VI/2:0); PC(5-iso PGF2VI/DiMe(11,3)); PC(5-iso PGF2VI/DiMe(11,5)); PC(5-iso PGF2VI/DiMe(13,5)); PC(5-iso PGF2VI/DiMe(9,3)); PC(5-iso PGF2VI/DiMe(9,5)); PC(5-iso PGF2VI/P-16:0); PC(5-iso PGF2VI/P-18:0); PC(5-iso PGF2VI/P-18:1(11Z)); PC(5-iso PGF2VI/P-18:1(9Z)); PC(6 keto-PGF1alpha/14:0); PC(6 keto-PGF1alpha/14:1(9Z)); PC(6 keto-PGF1alpha/15:0); PC(6 keto-PGF1alpha/16:0); PC(6 keto-PGF1alpha/16:1(9Z)); PC(6 keto-PGF1alpha/17:0); PC(6 keto-PGF1alpha/18:0); PC(6 keto-PGF1alpha/18:1(11Z)); PC(6 keto-PGF1alpha/18:1(9Z)); PC(6 keto-PGF1alpha/18:2(9Z,12Z)); PC(6 keto-PGF1alpha/18:3(6Z,9Z,12Z)); PC(6 keto-PGF1alpha/18:3(9Z,12Z,15Z)); PC(6 keto-PGF1alpha/18:4(6Z,9Z,12Z,15Z)); PC(6 keto-PGF1alpha/20:0); PC(6 keto-PGF1alpha/20:1(11Z)); PC(6 keto-PGF1alpha/20:2(11Z,14Z)); PC(6 keto-PGF1alpha/20:3(5Z,8Z,11Z)); PC(6 keto-PGF1alpha/20:3(8Z,11Z,14Z)); PC(6 keto-PGF1alpha/20:4(5Z,8Z,11Z,14Z)); PC(6 keto-PGF1alpha/20:4(8Z,11Z,14Z,17Z)); PC(6 keto-PGF1alpha/20:5(5Z,8Z,11Z,14Z,17Z)); PC(6 keto-PGF1alpha/22:0); PC(6 keto-PGF1alpha/22:1(13Z)); PC(6 keto-PGF1alpha/22:2(13Z,16Z)); PC(6 keto-PGF1alpha/22:3(10Z,13Z,16Z)); PC(6 keto-PGF1alpha/22:4(7Z,10Z,13Z,16Z)); PC(6 keto-PGF1alpha/22:5(4Z,7Z,10Z,13Z,16Z)); PC(6 keto-PGF1alpha/22:5(7Z,10Z,13Z,16Z,19Z)); PC(6 keto-PGF1alpha/22:6(4Z,7Z,10Z,13Z,16Z,19Z)); PC(6 keto-PGF1alpha/24:0); PC(6 keto-PGF1alpha/24:1(15Z)); PC(6 keto-PGF1alpha/2:0); PC(6 keto-PGF1alpha/DiMe(11,3)); PC(6 keto-PGF1alpha/DiMe(11,5)); PC(6 keto-PGF1alpha/DiMe(13,5)); PC(6 keto-PGF1alpha/DiMe(9,3)); PC(6 keto-PGF1alpha/DiMe(9,5)); PC(6 keto-PGF1alpha/P-16:0); PC(6 keto-PGF1alpha/P-18:0); PC(6 keto-PGF1alpha/P-18:1(11Z)); PC(6 keto-PGF1alpha/P-18:1(9Z)); PC(6:2(3E,5E)/14:2(11E,13E)); PC(DiMe(11,3)/18:1(12Z)-2OH(9,10)); PC(DiMe(11,3)/18:1(12Z)-O(9S,10R)); PC(DiMe(11,3)/18:1(9Z)-O(12,13)); PC(DiMe(11,3)/18:2(10E,12Z)+=O(9)); PC(DiMe(11,3)/18:2(9Z,11E)+=O(13)); PC(DiMe(11,3)/18:3(10,12,15)-OH(9)); PC(DiMe(11,3)/18:3(9,11,15)-OH(13)); PC(DiMe(11,3)/20:3(5Z,11Z,14Z)-O(8,9)); PC(DiMe(11,3)/20:3(5Z,8Z,11Z)-O(14R,15S)); PC(DiMe(11,3)/20:3(5Z,8Z,14Z)-O(11S,12R)); PC(DiMe(11,3)/20:3(6,8,11)-OH(5)); PC(DiMe(11,3)/20:3(8Z,11Z,14Z)-2OH(5,6)); PC(DiMe(11,3)/20:3(8Z,11Z,14Z)-O(5,6)); PC(DiMe(11,3)/20:4(5E,8Z,12Z,14Z)-OH(11R)); PC(DiMe(11,3)/20:4(5Z,7E,11Z,14Z)-OH(9)); PC(DiMe(11,3)/20:4(5Z,8Z,10E,14Z)-OH(12S)); PC(DiMe(11,3)/20:4(5Z,8Z,11Z,13E)+=O(15)); PC(DiMe(11,3)/20:4(5Z,8Z,11Z,13E)-OH(15S)); PC(DiMe(11,3)/20:4(5Z,8Z,11Z,14Z)-OH(16R)); PC(DiMe(11,3)/20:4(5Z,8Z,11Z,14Z)-OH(17)); PC(DiMe(11,3)/20:4(5Z,8Z,11Z,14Z)-OH(18R)); PC(DiMe(11,3)/20:4(5Z,8Z,11Z,14Z)-OH(19S)); PC(DiMe(11,3)/20:4(5Z,8Z,11Z,14Z)-OH(20)); PC(DiMe(11,3)/20:4(6E,8Z,11Z,13E)-2OH(5S,15S)); PC(DiMe(11,3)/20:4(6E,8Z,11Z,14Z)+=O(5)); PC(DiMe(11,3)/20:4(6E,8Z,11Z,14Z)-OH(5S)); PC(DiMe(11,3)/20:4(6Z,8E,10E,14Z)-2OH(5S,12R)); PC(DiMe(11,3)/20:4(7E,9E,11Z,13E)-3OH(5S,6R,15S)); PC(DiMe(11,3)/20:4(8Z,11Z,14Z,17Z)-2OH(5S,6R)); PC(DiMe(11,3)/20:5(5Z,8Z,10E,14Z,17Z)-OH(12)); PC(DiMe(11,3)/20:5(5Z,8Z,11Z,14Z,16E)-OH(18)); PC(DiMe(11,3)/20:5(5Z,8Z,11Z,14Z,16E)-OH(18R)); PC(DiMe(11,3)/20:5(6E,8Z,11Z,14Z,17Z)-OH(5)); PC(DiMe(11,3)/20:5(7Z,9Z,11E,13E,17Z)-3OH(5,6,15)); PC(DiMe(11,3)/22:5(4Z,7Z,10Z,13Z,19Z)-O(16,17)); PC(DiMe(11,3)/22:6(4Z,7Z,10Z,12E,16Z,19Z)-OH(14)); PC(DiMe(11,3)/22:6(4Z,7Z,10Z,13E,15E,19Z)-OH(17)); PC(DiMe(11,3)/22:6(4Z,7Z,11E,13Z,15E,19Z)-2OH(10S,17)); PC(DiMe(11,3)/22:6(4Z,8Z,10Z,13Z,16Z,19Z)-OH(7)); PC(DiMe(11,3)/22:6(5Z,7Z,10Z,13Z,16Z,19Z)-OH(4)); PC(DiMe(11,3)/22:6(5Z,8E,10Z,13Z,15E,19Z)-2OH(7S, 17S)); PC(DiMe(11,3)/5-iso PGF2VI); PC(DiMe(11,3)/6 keto-PGF1alpha); PC(DiMe(11,3)/DiMe(11,3)); PC(DiMe(11,3)/DiMe(11,5)); PC(DiMe(11,3)/DiMe(13,5)); PC(DiMe(11,3)/DiMe(9,3)); PC(DiMe(11,3)/DiMe(9,5)); PC(DiMe(11,3)/LTE4); PC(DiMe(11,3)/MonoMe(11,3)); PC(DiMe(11,3)/MonoMe(11,5)); PC(DiMe(11,3)/MonoMe(13,5)); PC(DiMe(11,3)/MonoMe(9,5)); PC(DiMe(11,3)/PGD1); PC(DiMe(11,3)/PGD2); PC(DiMe(11,3)/PGE1); PC(DiMe(11,3)/PGE2); PC(DiMe(11,3)/PGF1alpha); PC(DiMe(11,3)/PGF2alpha); PC(DiMe(11,3)/PGJ2); PC(DiMe(11,3)/TXB2); PC(DiMe(11,5)/18:1(12Z)-2OH(9,10)); PC(DiMe(11,5)/18:1(12Z)-O(9S,10R)); PC(DiMe(11,5)/18:1(9Z)-O(12,13)); PC(DiMe(11,5)/18:2(10E,12Z)+=O(9)); PC(DiMe(11,5)/18:2(9Z,11E)+=O(13)); PC(DiMe(11,5)/18:3(10,12,15)-OH(9)); PC(DiMe(11,5)/18:3(9,11,15)-OH(13)); PC(DiMe(11,5)/20:3(5Z,11Z,14Z)-O(8,9)); PC(DiMe(11,5)/20:3(5Z,8Z,11Z)-O(14R,15S)); PC(DiMe(11,5)/20:3(5Z,8Z,14Z)-O(11S,12R)); PC(DiMe(11,5)/20:3(6,8,11)-OH(5)); PC(DiMe(11,5)/20:3(8Z,11Z,14Z)-2OH(5,6)); PC(DiMe(11,5)/20:3(8Z,11Z,14Z)-O(5,6)); PC(DiMe(11,5)/20:4(5E,8Z,12Z,14Z)-OH(11R)); PC(DiMe(11,5)/20:4(5Z,7E,11Z,14Z)-OH(9)); PC(DiMe(11,5)/20:4(5Z,8Z,10E,14Z)-OH(12S)); PC(DiMe(11,5)/20:4(5Z,8Z,11Z,13E)+=O(15)); PC(DiMe(11,5)/20:4(5Z,8Z,11Z,13E)-OH(15S)); PC(DiMe(11,5)/20:4(5Z,8Z,11Z,14Z)-OH(16R)); PC(DiMe(11,5)/20:4(5Z,8Z,11Z,14Z)-OH(17)); PC(DiMe(11,5)/20:4(5Z,8Z,11Z,14Z)-OH(18R)); PC(DiMe(11,5)/20:4(5Z,8Z,11Z,14Z)-OH(19S)); PC(DiMe(11,5)/20:4(5Z,8Z,11Z,14Z)-OH(20)); PC(DiMe(11,5)/20:4(6E,8Z,11Z,13E)-2OH(5S,15S)); PC(DiMe(11,5)/20:4(6E,8Z,11Z,14Z)+=O(5)); PC(DiMe(11,5)/20:4(6E,8Z,11Z,14Z)-OH(5S)); PC(DiMe(11,5)/20:4(6Z,8E,10E,14Z)-2OH(5S,12R)); PC(DiMe(11,5)/20:4(7E,9E,11Z,13E)-3OH(5S,6R,15S)); PC(DiMe(11,5)/20:4(8Z,11Z,14Z,17Z)-2OH(5S,6R)); PC(DiMe(11,5)/20:5(5Z,8Z,10E,14Z,17Z)-OH(12)); PC(DiMe(11,5)/20:5(5Z,8Z,11Z,14Z,16E)-OH(18)); PC(DiMe(11,5)/20:5(5Z,8Z,11Z,14Z,16E)-OH(18R)); PC(DiMe(11,5)/20:5(6E,8Z,11Z,14Z,17Z)-OH(5)); PC(DiMe(11,5)/20:5(7Z,9Z,11E,13E,17Z)-3OH(5,6,15)); PC(DiMe(11,5)/22:5(4Z,7Z,10Z,13Z,19Z)-O(16,17)); PC(DiMe(11,5)/22:6(4Z,7Z,10Z,12E,16Z,19Z)-OH(14)); PC(DiMe(11,5)/22:6(4Z,7Z,10Z,13E,15E,19Z)-OH(17)); PC(DiMe(11,5)/22:6(4Z,7Z,11E,13Z,15E,19Z)-2OH(10S,17)); PC(DiMe(11,5)/22:6(4Z,8Z,10Z,13Z,16Z,19Z)-OH(7)); PC(DiMe(11,5)/22:6(5Z,7Z,10Z,13Z,16Z,19Z)-OH(4)); PC(DiMe(11,5)/22:6(5Z,8E,10Z,13Z,15E,19Z)-2OH(7S, 17S)); PC(DiMe(11,5)/5-iso PGF2VI); PC(DiMe(11,5)/6 keto-PGF1alpha); PC(DiMe(11,5)/DiMe(11,3)); PC(DiMe(11,5)/DiMe(11,5)); PC(DiMe(11,5)/DiMe(13,5)); PC(DiMe(11,5)/DiMe(9,3)); PC(DiMe(11,5)/DiMe(9,5)); PC(DiMe(11,5)/LTE4); PC(DiMe(11,5)/MonoMe(11,3)); PC(DiMe(11,5)/MonoMe(11,5)); PC(DiMe(11,5)/MonoMe(13,5)); PC(DiMe(11,5)/MonoMe(9,5)); PC(DiMe(11,5)/PGD1); PC(DiMe(11,5)/PGD2); PC(DiMe(11,5)/PGE1); PC(DiMe(11,5)/PGE2); PC(DiMe(11,5)/PGF1alpha); PC(DiMe(11,5)/PGF2alpha)

Protein: Choline-phosphate cytidylyltransferase B (gene PCYT1B, UniProt Q9Y5K3, HMDBP00732, locus Xp22.11); also called CCT B, CCT-beta, CT B, CTP:phosphocholine cytidylyltransferase B, Phosphorylcholine transferase B (part 8 of 10)